One subsystem of BH (cumbof/muODE), a genome-scale metabolic model of an organism or community that the file does not name: 15 reactions and 8 genes.

1. L-Leucine:2-oxoglutarate aminotransferase, EC 2.6.1.42
   2-Oxoglutarate + L-Leucine ⇌ L-Glutamate + 4MOP  (cytosol)
   Genes: CP136423_1_1708 or CP136423_1_508

2. L-Valine:2-oxoglutarate aminotransferase, EC 2.6.1.42
   2-Oxoglutarate + L-Valine ⇌ L-Glutamate + 3-Methyl-2-oxobutanoate  (cytosol)
   Genes: CP136423_1_1708 or CP136423_1_508

3. L-Isoleucine:2-oxoglutarate aminotransferase, EC 2.6.1.42
   2-Oxoglutarate + L-Isoleucine ⇌ L-Glutamate + 3MOP  (cytosol)
   Genes: CP136423_1_1708 or CP136423_1_508

4. 2,3-Dihydroxy-3-methylbutanoate hydro-lyase, EC 4.2.1.9
   2,3-Dihydroxy-isovalerate → H2O + 3-Methyl-2-oxobutanoate  (cytosol)
   Genes: CP136423_1_1839 or CP136423_1_775

5. (R)-2,3-Dihydroxy-3-methylbutanoate hydro-lyase, EC 4.2.1.9
   (2R)-2,3-dihydroxy-3-methylbutanoate → H2O + 3-Methyl-2-oxobutanoate  (cytosol)
   Genes: CP136423_1_1839 or CP136423_1_775

6. pyruvate:pyruvate acetaldehydetransferase (decarboxylating), EC 2.2.1.6
   H+ + 2 Pyruvate → CO2 + ALCTT  (cytosol)
   Genes: CP136423_1_1838

7. 2-Acetolactate pyruvate-lyase (carboxylating), EC 2.2.1.6
   ALCTT + TPP ⇌ Pyruvate + 2-Hydroxyethyl-ThPP  (cytosol)
   Genes: CP136423_1_1838

8. pyruvate:thiamin diphosphate acetaldehydetransferase (decarboxylating), EC 2.2.1.6
   H+ + Pyruvate + TPP → CO2 + 2-Hydroxyethyl-ThPP  (cytosol)
   Genes: CP136423_1_1838 and CP136423_1_686 and CP136423_1_687

9. (S)-2-Aceto-2-hydroxybutanoate pyruvate-lyase (carboxylating), EC 2.2.1.6
   2-Hydroxyethyl-ThPP + 2-Oxobutyrate ⇌ TPP + 2-Aceto-2-hydroxybutanoate  (cytosol)
   Genes: CP136423_1_1838

10. (S)-2-Acetolactate pyruvate-lyase (carboxylating), EC 2.2.1.6
   TPP + (2S)-2-hydroxy-2-methyl-3-oxobutanoate ⇌ Pyruvate + 2-Hydroxyethyl-ThPP  (cytosol)
   Genes: CP136423_1_1838

11. pyruvate:2-oxobutanoate acetaldehydetransferase (decarboxylating), EC 2.2.1.6
   H+ + Pyruvate + 2-Oxobutyrate → CO2 + 2-Aceto-2-hydroxybutanoate  (cytosol)
   Genes: CP136423_1_1838

12. ketol-acid reductoisomerase (2-Acetolactate), EC 1.1.1.86
   H+ + NADPH + 2-Aceto-2-hydroxybutanoate ⇌ NADP + 2,3-Dihydroxy-3-methylvalerate  (cytosol)
   Genes: CP136423_1_2139

13. (R)-2,3-Dihydroxy-3-methylpentanoate hydro-lyase, EC 4.2.1.9
   2,3-Dihydroxy-3-methylvalerate → H2O + 3MOP  (cytosol)
   Genes: CP136423_1_1839 or CP136423_1_775

14. dihydroxy-acid dehydratase (2,3-dihydroxy-3-methylpentanoate), EC 4.2.1.9
   2,3-Dihydroxy-3-methylvalerate → H2O + (R)-2-Oxo-3-methylpentanoate  (cytosol)
   Genes: CP136423_1_1839 or CP136423_1_775

15. pyruvate:pyruvate acetaldehydetransferase (decarboxylating), EC 2.2.1.6
   H+ + 2 Pyruvate → CO2 + (2S)-2-hydroxy-2-methyl-3-oxobutanoate  (cytosol)
   Genes: CP136423_1_1838

Genes: CP136423_1_1838, CP136423_1_686, CP136423_1_687, CP136423_1_1708, CP136423_1_508, CP136423_1_1839, CP136423_1_775, CP136423_1_2139

Subsystem: L-isoleucine biosynthesis IV